NAD metabolism in Enterococcus faecium E2297
Subsystem of AGORA2 Enterococcus faecium E2297, a genome-scale metabolic model of Enterococcus faecium E2297, version 2.01. It holds 10 reactions and 8 genes.

1. NAD Kinase, EC 2.7.1.23
   ATP + NAD+ -> ADP + H+ + NADP+  (cytosol)
   Genes: OKG_RS14230

2. NAD kinase (dTTP), EC 2.7.1.23
   dTTP + NAD+ -> dTDP + H+ + NADP+  (cytosol)
   Genes: OKG_RS14230

3. NADH peroxidase
   Hydrogen peroxide + H+ + NADH -> 2 H2O + NAD+  (cytosol)
   Genes: OKG_RS06050

4. Purine-Nucleoside Phosphorylase, EC 2.4.2.-, 2.4.2.1
   phosphate + N-Ribosylnicotinamide <-> H+ + Nicotinamide + alpha-D-Ribose 1-phosphate  (cytosol)
   Genes: OKG_RS13655 or OKG_RS13650

5. nicotinamidase, EC 3.5.1.19
   H2O + Nicotinamide -> Nicotinate + Ammonium  (cytosol)
   Genes: OKG_RS05285

6. NAPRTase, EC 2.4.2.11
   H+ + Nicotinate + 5-Phospho-alpha-D-ribose 1-diphosphate -> Nicotinate D-ribonucleotide + Diphosphate  (cytosol)
   Genes: OKG_RS14560

7. Nicotinate-Nucleotide Adenylyltransferase, EC 2.7.7.1, 2.7.7.18
   ATP + H+ + Nicotinate D-ribonucleotide -> Deamino-NAD+ + Diphosphate  (cytosol)
   Genes: 1138920.3.1400_4.peg

8. NAD synthase (nh3), EC 6.3.1.5, 6.3.5.1
   ATP + Deamino-NAD+ + Ammonium -> AMP + H+ + NAD+ + Diphosphate  (cytosol)
   Genes: 1138920.3.1835.peg

9. Nicotinate-nucleotide dimethylbenzimidazole phosphoribosyltransferase, EC 2.4.2.21
   5,6-Dimethylbenzimidazole + Nicotinate D-ribonucleotide -> N1-(5-Phospho-alpha-D-ribosyl)-5,6-dimethylbenzimidazole + H+ + Nicotinate  (cytosol)

10. nucleotide phosphatase, EC 2.4.2.1
   H+ + Nicotinate + alpha-D-Ribose 1-phosphate <-> Nicotinate D-ribonucleoside + phosphate  (cytosol)
   Genes: OKG_RS13650 or OKG_RS13655